A KEGG organism pathway
Organism: Bifidobacterium breve JCM 7019 (Prokaryotes > Bacteria > Actinomycetota > Bifidobacterium)
Derived from the reference map by orthology, which does not show that the pathway is active here.

Reaction sequence 1:
1. 3-Phospho-D-glycerate => 3-Phosphonooxypyruvate. 3-Phospho-D-glycerate + NAD+ <=> 3-Phosphonooxypyruvate + NADH + H+ (R01513, EC 1.1.1.95). Catalysed by D-3-phosphoglycerate dehydrogenase / 2-oxoglutarate reductase: B7019_1450.
2. 3-Phosphonooxypyruvate => O-Phospho-L-serine. O-Phospho-L-serine + 2-Oxoglutarate <=> 3-Phosphonooxypyruvate + L-Glutamate (R04173, EC 2.6.1.52). Catalysed by phosphoserine aminotransferase: B7019_1739.
3. O-Phospho-L-serine => L-Serine. O-Phospho-L-serine + H2O <=> L-Serine + Orthophosphate (R00582, EC 3.1.3.3). Catalysed by phosphoserine phosphatase: B7019_1581, B7019_1713.

Further reactions:
- 2-Phospho-D-glycerate <=> Phosphoenolpyruvate. 2-Phospho-D-glycerate <=> Phosphoenolpyruvate + H2O (R00658, EC 4.2.1.11). Catalysed by enolase 1/2/3: B7019_0700.
- Phosphoenolpyruvate => Oxaloacetate. Orthophosphate + Oxaloacetate <=> H2O + Phosphoenolpyruvate + CO2 (R00345, EC 4.1.1.31). Catalysed by phosphoenolpyruvate carboxylase: B7019_0043.
- Acetate <=> Acetyl phosphate. ATP + Acetate <=> ADP + Acetyl phosphate (R00315, EC 2.7.2.1). Catalysed by acetate kinase: B7019_0746.
- Acetyl phosphate <=> Acetyl-CoA. Acetyl-CoA + Orthophosphate <=> CoA + Acetyl phosphate (R00230, EC 2.3.1.8). Catalysed by phosphate acetyltransferase: B7019_0747.
- Glycerone phosphate <=> D-Fructose 1,6-bisphosphate. D-Fructose 1,6-bisphosphate <=> Glycerone phosphate + D-Glyceraldehyde 3-phosphate (R01068, EC 4.1.2.13). Catalysed by fructose-bisphosphate aldolase, class II: B7019_0091.
- D-arabino-Hex-3-ulose 6-phosphate <=> D-Fructose 6-phosphate (R05339, EC 5.3.1.27). Catalysed by 6-phospho-3-hexuloisomerase: B7019_1960.
- 2-Phospho-D-glycerate <=> 3-Phospho-D-glycerate (R01518, EC 5.4.2.11). Catalysed by 2,3-bisphosphoglycerate-dependent phosphoglycerate mutase: B7019_1202, B7019_1743.

This pathway is Methane metabolism - Bifidobacterium breve JCM 7019.
KEGG pathway bbrc00680
Class: Metabolism > Energy metabolism

Methane is metabolized principally by methanotrophs and methanogens in the global carbon cycle. Methanotrophs consume methane as the only source of carbon, while methanogens produce methane as a metabolic byproduct. Methylotrophs, which are microorganisms that can obtain energy for growth by oxidizing one-carbon compounds, such as methanol and methane, are situated between methanotrophs and methanogens. Methanogens can obtain energy for growth by converting a limited number of substrates to methane under anaerobic conditions. Three types of methanogenic pathways are known: CO2 to methane, methanol to methane, and acetate to methane. Methanogens use 2-mercaptoethanesulfonate (CoM; coenzyme M) as the terminal methyl carrier in methanogenesis and have four enzymes for CoM biosynthesis. Coenzyme B-Coenzyme M heterodisulfide reductase (Hdr), requiring for the final reaction steps of methanogenic pathway, is divided into two types: cytoplasmic HdrABC in most methanogens and membrane-bound HdrED in Methanosarcina species. In methanotrophs and methyltrophs methane is oxidized to form formaldehyde, which is at the diverging point for further oxidation to CO2 for energy source and assimilation for biosynthesis. There are three pathways that convert formaldehyde to C2 or C3 compounds: serine pathway, ribulose monophosphate pathway, and xylulose monophosphate pathway. The first two pathways are found in prokaryotes and the third is found in yeast. As a special case of methylotrophs, various amines can be used as carbon sources in trimethylamine metabolism.

Modules complete in this genome:
- Serine biosynthesis, glycerate-3P => serine (M00020)
